Pathway: Degradation of aromatic compounds - Rhodoferax ferrireducens
KEGG pathway rfr01220
Organism: Rhodoferax ferrireducens (Prokaryotes > Bacteria > Betaproteobacteria > Rhodoferax)
The steps and any description are KEGG's general ones. This genome's genes are matched to them by orthology.
Class: Pathway map

Microorganisms are known to be capable of degrading diverse chemical substances including man-made chemicals in the environment that are mostly aromatic compounds. This diagram illustrates combination patterns of reaction modules for biodegradation of aromatic compounds, consisting of three main types of ring dihydroxylation modules, followed by meta- or ortho-cleavage modules, together with an optional preprocessing module for converting methyl group to carboxyl group on the aromatic ring.

Reactions:
2-Hydroxymuconate <=> gamma-Oxalocrotonate (R03966, EC 5.3.2.6). Catalysed by 4-oxalocrotonate tautomerase: Rfer_1809.
4-Hydroxy-2-oxopentanoate => Pyruvate + Acetaldehyde. Acetaldehyde + Pyruvate <=> 4-Hydroxy-2-oxopentanoate (R00750, EC 4.1.3.39). Catalysed by 4-hydroxy-2-oxovalerate/4-hydroxy-2-oxohexanoate aldolase: Rfer_0454.
Acetaldehyde => Acetyl-CoA. Acetaldehyde + CoA + NAD+ <=> Acetyl-CoA + NADH + H+ (R00228, EC 1.2.1.10). Catalysed by acetaldehyde/propanal dehydrogenase: Rfer_0455.
2-Hydroxy-5-methyl-cis,cis-muconate <=> 2-Oxo-5-methyl-cis-muconate (R05389, EC 5.3.2.6). Catalysed by 4-oxalocrotonate tautomerase: Rfer_1809.
4-Hydroxy-2-oxohexanoic acid => Pyruvate + Propanal. Propanal + Pyruvate <=> 4-Hydroxy-2-oxohexanoic acid (R05298, EC 4.1.3.43). Catalysed by 4-hydroxy-2-oxovalerate/4-hydroxy-2-oxohexanoate aldolase: Rfer_0454.
Propanal => Propanoyl-CoA. Propanal + NAD+ + CoA <=> Propanoyl-CoA + NADH + H+ (R09097, EC 1.2.1.87). Catalysed by acetaldehyde/propanal dehydrogenase: Rfer_0455.
trans-Cinnamate => cis-3-(3-Carboxyethenyl)-3,5-cyclohexadiene-1,2-diol. trans-Cinnamate + Oxygen + NADH + H+ <=> cis-3-(3-Carboxyethenyl)-3,5-cyclohexadiene-1,2-diol + NAD+ (R06783, EC 1.14.12.19). Catalysed by 3-phenylpropionate/trans-cinnamate dioxygenase ferredoxin reductase component: Rfer_0300.
2-Hydroxy-5-carboxymethylmuconate semialdehyde => 5-Carboxymethyl-2-hydroxymuconate. 2-Hydroxy-5-carboxymethylmuconate semialdehyde + NAD+ + H2O <=> 5-Carboxymethyl-2-hydroxymuconate + NADH + H+ (R04418, EC 1.1.1.312). Catalysed by 2-hydroxy-4-carboxymuconate semialdehyde hemiacetal dehydrogenase: Rfer_0329.
3-Carboxy-cis,cis-muconate => 2-Carboxy-2,5-dihydro-5-oxofuran-2-acetate. 2-Carboxy-2,5-dihydro-5-oxofuran-2-acetate <=> 3-Carboxy-cis,cis-muconate (R03307, EC 5.5.1.2). Catalysed by 3-carboxy-cis,cis-muconate cycloisomerase: Rfer_0014, Rfer_3487.
2-Carboxy-2,5-dihydro-5-oxofuran-2-acetate => 2-Oxo-2,3-dihydrofuran-5-acetate. 2-Carboxy-2,5-dihydro-5-oxofuran-2-acetate <=> 2-Oxo-2,3-dihydrofuran-5-acetate + CO2 (R03470, EC 4.1.1.44). Catalysed by 4-carboxymuconolactone decarboxylase: Rfer_2441.
4-Hydroxybenzoate => 3,4-Dihydroxybenzoate. 4-Hydroxybenzoate + Oxygen + NADPH + H+ <=> 3,4-Dihydroxybenzoate + NADP+ + H2O (R01298, EC 1.14.13.2). Catalysed by p-hydroxybenzoate 3-monooxygenase: Rfer_0339.
2-Hydroxy-5-carboxymethylmuconate semialdehyde => 5-Carboxymethyl-2-hydroxymuconate. 2-Hydroxy-5-carboxymethylmuconate semialdehyde + NADP+ + H2O <=> 5-Carboxymethyl-2-hydroxymuconate + NADPH + H+ (R04419, EC 1.1.1.312). Catalysed by 2-hydroxy-4-carboxymuconate semialdehyde hemiacetal dehydrogenase: Rfer_0329.
Phenol => 4-Hydroxybenzoate. 4-Hydroxybenzoate <=> Phenol + CO2 (R01238, EC 4.1.1.61). Catalysed by flavin prenyltransferase: Rfer_0133.
epsilon-Caprolactone => 6-Hydroxyhexanoic acid. epsilon-Caprolactone + H2O <=> 6-Hydroxyhexanoic acid (R03751, EC 3.1.1.83). Catalysed by epsilon-lactone hydrolase: Rfer_2416.
(4R,7R)-4-Isopropenyl-7-methyl-2-oxo-oxepanone => (3R)-6-Hydroxy-3-isopropenyl-heptanoate. (4R,7R)-4-Isopropenyl-7-methyl-2-oxo-oxepanone + H2O <=> (3R)-6-Hydroxy-3-isopropenyl-heptanoate (R06390, EC 3.1.1.83). Catalysed by epsilon-lactone hydrolase: Rfer_2416.
Phenylpropanoate => cis-3-(Carboxy-ethyl)-3,5-cyclo-hexadiene-1,2-diol. Phenylpropanoate + Oxygen + NADH + H+ <=> cis-3-(Carboxy-ethyl)-3,5-cyclo-hexadiene-1,2-diol + NAD+ (R06782, EC 1.14.12.19). Catalysed by 3-phenylpropionate/trans-cinnamate dioxygenase ferredoxin reductase component: Rfer_0300.
1-Hydroxymethylnaphthalene => 1-Naphthaldehyde. 1-Hydroxymethylnaphthalene + NAD+ <=> 1-Naphthaldehyde + NADH + H+ (R06917, EC 1.1.1.1). Catalysed by S-(hydroxymethyl)glutathione dehydrogenase / alcohol dehydrogenase: Rfer_0121; alcohol dehydrogenase: Rfer_2865.
(2-Naphthyl)methanol => 2-Naphthaldehyde. (2-Naphthyl)methanol + NAD+ <=> 2-Naphthaldehyde + NADH + H+ (R06927, EC 1.1.1.1). Catalysed by S-(hydroxymethyl)glutathione dehydrogenase / alcohol dehydrogenase: Rfer_0121; alcohol dehydrogenase: Rfer_2865.
